Ubiquinone and other terpenoid-quinone biosynthesis - Mycobacterium intracellulare ATCC 13950
KEGG pathway mia00130
Organism: Mycobacterium intracellulare ATCC 13950 (Prokaryotes > Bacteria > Actinomycetota > Mycobacterium)
Genes are placed on KEGG's reference pathway by orthology. The organism may not use every step.
Class: Metabolism > Metabolism of cofactors and vitamins

## Menaquinone biosynthesis, chorismate (+ polyprenyl-PP) => menaquinol (module M00116, partly present)
(1) Chorismate <=> Isochorismate (R01717, EC 5.4.4.2). Catalysed by isochorismate synthase: OCU_40140.
(2) Isochorismate => 2-Succinyl-5-enolpyruvyl-6-hydroxy-3-cyclohexene-1-carboxylate. Isochorismate + 2-Oxoglutarate <=> 2-Succinyl-5-enolpyruvyl-6-hydroxy-3-cyclohexene-1-carboxylate + CO2 (R08165, EC 2.2.1.9). Catalysed by 2-succinyl-5-enolpyruvyl-6-hydroxy-3-cyclohexene-1-carboxylate synthase: OCU_44460.
(3) 2-Succinyl-5-enolpyruvyl-6-hydroxy-3-cyclohexene-1-carboxylate => (1R,6R)-6-Hydroxy-2-succinylcyclohexa-2,4-diene-1-carboxylate. Reaction R08166. No gene is listed for this step.
(4) (1R,6R)-6-Hydroxy-2-succinylcyclohexa-2,4-diene-1-carboxylate => 2-Succinylbenzoate. 2-Succinylbenzoate + H2O <=> (1R,6R)-6-Hydroxy-2-succinylcyclohexa-2,4-diene-1-carboxylate (R04031, EC 4.2.1.113). Catalysed by o-succinylbenzoate synthase: OCU_44480.
(5) 2-Succinylbenzoate => 2-Succinylbenzoyl-CoA. ATP + 2-Succinylbenzoate + CoA <=> AMP + Diphosphate + 2-Succinylbenzoyl-CoA (R04030, EC 6.2.1.26). Catalysed by o-succinylbenzoate---CoA ligase: OCU_44640.
(6) 2-Succinylbenzoyl-CoA <=> 1,4-Dihydroxy-2-naphthoyl-CoA. 2-Succinylbenzoyl-CoA <=> 1,4-Dihydroxy-2-naphthoyl-CoA + H2O (R07263, EC 4.1.3.36). Catalysed by naphthoate synthase: OCU_44580.
(7) 1,4-Dihydroxy-2-naphthoyl-CoA => 1,4-Dihydroxy-2-naphthoate. 1,4-Dihydroxy-2-naphthoyl-CoA + H2O <=> 1,4-Dihydroxy-2-naphthoate + CoA (R07262, EC 3.1.2.28). Catalysed by 1,4-dihydroxy-2-naphthoyl-CoA hydrolase: OCU_26850.
(8) 1,4-Dihydroxy-2-naphthoate + all-trans-Polyprenyl diphosphate => Demethylmenaquinol. all-trans-Polyprenyl diphosphate + 1,4-Dihydroxy-2-naphthoate <=> Demethylmenaquinol + Diphosphate + CO2 (R10757, EC 2.5.1.74). Catalysed by 1,4-dihydroxy-2-naphthoate polyprenyltransferase: OCU_44740.
(9) Demethylmenaquinol => Menaquinol. Demethylmenaquinol + S-Adenosyl-L-methionine <=> Menaquinol + S-Adenosyl-L-homocysteine (R09736, EC 2.1.1.163). Catalysed by demethylmenaquinone methyltransferase / 2-methoxy-6-polyprenyl-1,4-benzoquinol methylase: OCU_44420.

## Further reactions
2-Methoxy-6-all-trans-polyprenyl-1,4-benzoquinol => 5-Methoxy-2-methyl-3-(all-trans-polyprenyl)benzene-1,4-diol. S-Adenosyl-L-methionine + 2-Methoxy-6-all-trans-polyprenyl-1,4-benzoquinol <=> S-Adenosyl-L-homocysteine + 5-Methoxy-2-methyl-3-(all-trans-polyprenyl)benzene-1,4-diol (R09737, EC 2.1.1.201). Catalysed by demethylmenaquinone methyltransferase / 2-methoxy-6-polyprenyl-1,4-benzoquinol methylase: OCU_44420.
4-Hydroxy-3-polyprenylbenzoate => 2-Polyprenylphenol. 2-Polyprenylphenol + CO2 <=> 4-Hydroxy-3-polyprenylbenzoate (R04985, EC 4.1.1.98). Catalysed by flavin prenyltransferase: OCU_39720.
Phylloquinone => Phylloquinol. Phylloquinone + NADH + H+ <=> Phylloquinol + NAD+ (R03816, EC 1.6.5.2). Catalysed by NAD(P)H dehydrogenase (quinone): OCU_36720.
Menaquinone => Menaquinol. Menaquinone + H+ + NADH <=> Menaquinol + NAD+ (R02964, EC 1.6.5.2). Catalysed by NAD(P)H dehydrogenase (quinone): OCU_36720.
2-Polyprenyl-6-methoxy-1,4-benzoquinone + S-Adenosyl-L-methionine <=> 2-Polyprenyl-3-methyl-6-methoxy-1,4-benzoquinone + S-Adenosyl-L-homocysteine (R08774). Catalysed by demethylmenaquinone methyltransferase / 2-methoxy-6-polyprenyl-1,4-benzoquinol methylase: OCU_44420.
